Nicotinate and nicotinamide metabolism in an organism or community that the file does not name
Subsystem of AAA028I14_SEED_model (joshamilton/Hamilton_acI_2017), a genome-scale metabolic model of an organism or community that the file does not name. It holds 5 reactions and 3 genes.
The model file names no subsystems; reactions are grouped by the subsystem or pathway that their identifiers have in BiGG, VMH, KEGG or MetaCyc, so a group may be only a fragment of its pathway.

1. Deamino-NAD+:ammonia ligase (AMP-forming), EC 6.3.1.5
   ATP + NH3 + Deamido-NAD => AMP + NAD + PPi  (cytosol_0)
   Genes: AAA028I14_CDS_834

2. Nicotinate D-ribonucleotide phosphohydrolase, EC 3.1.3.5
   H2O + Nicotinate ribonucleotide => Nicotinate D-ribonucleoside + H+ + Phosphate  (cytosol_0)
   Genes: AAA028I14_CDS_1008

3. Nicotinamide ribonucleotide phosphohydrolase, EC 3.1.3.5
   Nicotinamide ribonucleotide + H2O => H+ + Phosphate + N-Ribosylnicotinamide  (cytosol_0)
   Genes: AAA028I14_CDS_1008

4. ATP:NAD+ 2'-phosphotransferase, EC 2.7.1.23
   ATP + NAD <=> NADP + ADP  (cytosol_0)
   Genes: AAA028I14_CDS_1598

5. Deamido-NAD+:L-glutamine amido-ligase (AMP-forming), EC 6.3.5.1
   ATP + H2O + Deamido-NAD + L-Glutamine => AMP + NAD + PPi + L-Glutamate  (cytosol_0)
   Genes: AAA028I14_CDS_834